One subsystem of Path2Models BMID000000141746, a genome-scale metabolic model of Rickettsia prowazekii str. GvV257: 8 reactions and 2 genes.
The model assigns no subsystems; reactions are grouped by the KEGG pathway of their KEGG reaction, so a group may be only a fragment of its pathway. Arrows are two-way because the pipeline did not curate directions.

- 3-methyl-2-oxobutanoate + L-alanine zwitterion ⇌ L-valine zwitterion + pyruvate in the intracellular. L-Valine:pyruvate aminotransferase (EC 2.6.1.66), encoded by MA5_03440.
- 3-methyl-2-oxobutanoate + L-glutamate ⇌ L-valine zwitterion + 2-oxoglutarate in the intracellular. L-Valine:2-oxoglutarate aminotransferase (EC 2.6.1.42, 2.6.1.6), encoded by MA5_03440.
- 2-oxoglutarate + L-isoleucine zwitterion ⇌ (S)-3-methyl-2-oxovalerate + L-glutamate in the intracellular. L-Isoleucine:2-oxoglutarate aminotransferase (EC 2.6.1.42, 2.6.1.67), encoded by MA5_03440.
- H2O + L-isoleucine zwitterion + NAD(+) ⇌ H(+) + NADH(2-) + NH4(+) + (S)-3-methyl-2-oxovalerate in the intracellular. L-Isoleucine:NAD+ oxidoreductase(deaminating) (EC 1.4.1.9), encoded by MA5_03440.
- H(+) + NADH(2-) + NH4(+) + 4-methyl-2-oxopentanoate ⇌ L-leucine zwitterion + H2O + NAD(+) in the intracellular. L-leucine:NAD+ oxidoreductase (deaminating) (EC 1.4.1.9), encoded by MA5_03440.
- 4-methyl-2-oxopentanoate + L-glutamate ⇌ L-leucine zwitterion + 2-oxoglutarate in the intracellular. L-Leucine:2-oxoglutarate aminotransferase (EC 2.6.1.42, 2.6.1.6, 2.6.1.67), encoded by MA5_03440.
- H(+) + NADH(2-) + NH4(+) + 3-methyl-2-oxobutanoate ⇌ L-valine zwitterion + H2O + NAD(+) in the intracellular. L-Valine:NAD+ oxidoreductase(deaminating) (EC 1.4.1.23, 1.4.1.9), encoded by MA5_03440.
- NH4(+) + 2-oxobutanoate ⇌ L-threonine zwitterion in the intracellular. L-threonine ammonia-lyase (2-oxobutanoate-forming) (EC 4.3.1.19), encoded by MA5_03545.

Genes: MA5_03545, MA5_03440

Subsystem: Valine, leucine and isoleucine biosynthesis